Cysteine and methionine metabolism - Pseudomonas aeruginosa PA38182
KEGG pathway paeu00270
Organism: Pseudomonas aeruginosa PA38182 (Prokaryotes > Bacteria > other Gammaproteobacteria > Pseudomonas)
The steps and any description are KEGG's general ones. This genome's genes are matched to them by orthology.
Only part of this genome's gene assignments is listed here.
Class: Metabolism > Amino acid metabolism

Cysteine and methionine are sulfur-containing amino acids. Cysteine is synthesized from serine through different pathways in different organism groups. In bacteria and plants, cysteine is converted from serine (via acetylserine) by transfer of hydrogen sulfide. In animals, methionine-derived homocysteine is used as sulfur source and its condensation product with serine (cystathionine) is converted to cysteine. Cysteine is metabolized to pyruvate in multiple routes. Methionine is an essential amino acid, which animals cannot synthesize. In bacteria and plants, methionine is synthesized from aspartate. S-Adenosylmethionine (SAM), synthesized from methionine and ATP, is a methyl group donor in many important transfer reactions including DNA methylation for regulation of gene expression. SAM may also be used to regenerate methionine in the methionine salvage pathway.

Methionine salvage pathway (module M00034, complete in this genome):
1) L-Methionine => S-Adenosyl-L-methionine. Orthophosphate + Diphosphate + S-Adenosyl-L-methionine <=> ATP + L-Methionine + H2O (R00177, EC 2.5.1.6). Catalysed by S-adenosylmethionine synthetase: metK (BN889_00630).
2) S-Adenosyl-L-methionine => S-Adenosylmethioninamine. S-Adenosyl-L-methionine + H+ <=> S-Adenosylmethioninamine + CO2 (R00178, EC 4.1.1.50). Catalysed by S-adenosylmethionine decarboxylase: speD (BN889_00741).
3) S-Adenosylmethioninamine => 5'-Methylthioadenosine. S-Adenosylmethioninamine + Putrescine <=> 5'-Methylthioadenosine + Spermidine (R01920, EC 2.5.1.16). Catalysed by spermidine synthase: speE_1 (BN889_01808), BN889_05313.
4) 5'-Methylthioadenosine => 5-Methylthio-D-ribose. Reaction R01401.
5) 5-Methylthio-D-ribose => S-Methyl-5-thio-D-ribose 1-phosphate. Reaction R04143.
  Alternative to steps 4-5: 5'-Methylthioadenosine => S-Methyl-5-thio-D-ribose 1-phosphate. 5'-Methylthioadenosine + Orthophosphate <=> Adenine + S-Methyl-5-thio-D-ribose 1-phosphate (R01402, EC 2.4.2.28). Catalysed by purine-nucleoside/S-methyl-5'-thioadenosine phosphorylase / adenosine deaminase: BN889_01559, BN889_05049.
6) S-Methyl-5-thio-D-ribose 1-phosphate <=> S-Methyl-5-thio-D-ribulose 1-phosphate (R04420, EC 5.3.1.23). Catalysed by methylthioribose-1-phosphate isomerase: mtnA (BN889_03519).
7) S-Methyl-5-thio-D-ribulose 1-phosphate => 2,3-Diketo-5-methylthiopentyl-1-phosphate. S-Methyl-5-thio-D-ribulose 1-phosphate <=> 2,3-Diketo-5-methylthiopentyl-1-phosphate + H2O (R07392, EC 4.2.1.109). Catalysed by methylthioribulose-1-phosphate dehydratase: BN889_01804.
8) 2,3-Diketo-5-methylthiopentyl-1-phosphate => 2-Hydroxy-3-keto-5-methylthiopentenyl-1-phosphate. Reaction R07393.
9) 2-Hydroxy-3-keto-5-methylthiopentenyl-1-phosphate => 1,2-Dihydroxy-5-(methylthio)pent-1-en-3-one. Reaction R07394.
  Alternative to steps 8-9: 2,3-Diketo-5-methylthiopentyl-1-phosphate => 1,2-Dihydroxy-5-(methylthio)pent-1-en-3-one. 2,3-Diketo-5-methylthiopentyl-1-phosphate + H2O <=> 1,2-Dihydroxy-5-(methylthio)pent-1-en-3-one + Orthophosphate (R07395, EC 3.1.3.77). Catalysed by enolase-phosphatase E1: masA (BN889_01806).
10) 1,2-Dihydroxy-5-(methylthio)pent-1-en-3-one => 4-Methylthio-2-oxobutanoic acid. 1,2-Dihydroxy-5-(methylthio)pent-1-en-3-one + Oxygen <=> 4-Methylthio-2-oxobutanoic acid + Formate (R07364, EC 1.13.11.54). Catalysed by 1,2-dihydroxy-3-keto-5-methylthiopentene dioxygenase: BN889_01805.
11) 4-Methylthio-2-oxobutanoic acid => L-Methionine. 4-Methylthio-2-oxobutanoic acid + L-Glutamate <=> L-Methionine + 2-Oxoglutarate (R07396, EC 2.6.1.57). Catalysed by aromatic-amino-acid transaminase: BN889_06729.

Cysteine biosynthesis, serine => cysteine (module M00021, complete in this genome):
1) L-Serine <=> O-Acetyl-L-serine. L-Serine + Acetyl-CoA <=> O-Acetyl-L-serine + CoA (R00586, EC 2.3.1.30). Catalysed by serine O-acetyltransferase: BN889_02304, cysE (BN889_04243).
2) O-Acetyl-L-serine + Hydrogen sulfide => L-Cysteine. O-Acetyl-L-serine + Hydrogen sulfide <=> L-Cysteine + Acetate (R00897, EC 2.5.1.47). Catalysed by cysteine synthase: BN889_01124, BN889_02303, cysK (BN889_02984).

Cysteine biosynthesis, homocysteine + serine => cysteine (module M00338, complete in this genome):
1) L-Serine + L-Homocysteine => L-Cystathionine. L-Serine + L-Homocysteine <=> L-Cystathionine + H2O (R01290, EC 4.2.1.22). Catalysed by cystathionine beta-synthase: BN889_00466.
2) L-Cystathionine <=> L-Cysteine. L-Cystathionine + H2O <=> L-Cysteine + Ammonia + 2-Oxobutanoate (R01001, EC 4.4.1.1). Catalysed by cystathionine gamma-lyase: BN889_00467.

Methionine biosynthesis, aspartate => homoserine => methionine (module M00017, partly present):
1) L-Aspartate => 4-Phospho-L-aspartate. ATP + L-Aspartate <=> ADP + 4-Phospho-L-aspartate (R00480, EC 2.7.2.4). Catalysed by aspartate kinase: BN889_00945.
2) 4-Phospho-L-aspartate => L-Aspartate 4-semialdehyde. L-Aspartate 4-semialdehyde + Orthophosphate + NADP+ <=> 4-Phospho-L-aspartate + NADPH + H+ (R02291, EC 1.2.1.11). Catalysed by aspartate-semialdehyde dehydrogenase: asd (BN889_03482).
3) L-Aspartate 4-semialdehyde <=> L-Homoserine. L-Homoserine + NAD+ <=> L-Aspartate 4-semialdehyde + NADH + H+ (R01773, EC 1.1.1.3). Catalysed by homoserine dehydrogenase: BN889_04131. Alternatively: L-Homoserine + NADP+ <=> L-Aspartate 4-semialdehyde + NADPH + H+ (R01775, EC 1.1.1.3). Catalysed by homoserine dehydrogenase: BN889_04131.
4) L-Homoserine <=> O-Succinyl-L-homoserine. Succinyl-CoA + L-Homoserine <=> CoA + O-Succinyl-L-homoserine (R01777, EC 2.3.1.46). Catalysed by homoserine O-acetyltransferase/O-succinyltransferase: metX (BN889_00456).
5) O-Succinyl-L-homoserine => L-Cystathionine. Reaction R03260.
6) From the product of step 3: L-Homoserine => O-Phospho-L-homoserine. Reaction R01771.
7) O-Phospho-L-homoserine => L-Cystathionine. Reaction R13363.
8) L-Cystathionine => L-Homocysteine. Reaction R01286.
9) L-Homocysteine => L-Methionine. 5-Methyltetrahydrofolate + L-Homocysteine <=> Tetrahydrofolate + L-Methionine (R00946, EC 2.1.1.13). Catalysed by 5-methyltetrahydrofolate--homocysteine methyltransferase: metH (BN889_01989). Alternatively: 5-Methyltetrahydropteroyltri-L-glutamate + L-Homocysteine <=> Tetrahydropteroyltri-L-glutamate + L-Methionine (R04405, EC 2.1.1.14). Catalysed by 5-methyltetrahydropteroyltriglutamate--homocysteine methyltransferase: metE (BN889_02092).

Further reactions:
  S-Adenosyl-L-homocysteine => L-Homocysteine. S-Adenosyl-L-homocysteine + H2O <=> Adenosine + L-Homocysteine (R00192, EC 3.13.2.1). Catalysed by adenosylhomocysteinase: sahH (BN889_00506).
  Methanethiol => L-Methionine. O-Acetyl-L-homoserine + Methanethiol <=> L-Methionine + Acetate (R00651, EC 2.5.1.49). Catalysed by O-acetylhomoserine (thiol)-lyase: metY (BN889_05576).
  5'-Methylthioadenosine => 5'-S-Methyl-5'-thioinosine. 5'-Methylthioadenosine + H2O <=> 5'-S-Methyl-5'-thioinosine + Ammonia (R09660, EC 3.5.4.31). Catalysed by 5-methylthioadenosine/S-adenosylhomocysteine deaminase: BN889_03520.
  5'-S-Methyl-5'-thioinosine => S-Methyl-5-thio-D-ribose 1-phosphate. 5'-S-Methyl-5'-thioinosine + Orthophosphate <=> Hypoxanthine + S-Methyl-5-thio-D-ribose 1-phosphate (R09668, EC 2.4.2.44). Catalysed by 5'-methylthioinosine phosphorylase: BN889_03356.
  S-Adenosyl-L-methionine => N-Acyl-L-homoserine lactone + 5'-Methylthioadenosine. Acyl-[acyl-carrier protein] + S-Adenosyl-L-methionine <=> Acyl-carrier protein + 5'-Methylthioadenosine + N-Acyl-L-homoserine lactone (R08940, EC 2.3.1.184). Catalysed by acyl homoserine lactone synthase: lasI (BN889_01520); acyl homoserine lactone synthase: rhlL (BN889_03861).
  1,2-Dihydroxy-5-(methylthio)pent-1-en-3-one => 3-(Methylthio)propanoate. 1,2-Dihydroxy-5-(methylthio)pent-1-en-3-one + Oxygen <=> 3-(Methylthio)propanoate + Formate + CO (R07363, EC 1.13.11.53). Catalysed by 1,2-dihydroxy-3-keto-5-methylthiopentene dioxygenase: BN889_01805.
  S-Inosyl-L-homocysteine => S-Adenosyl-L-homocysteine. S-Adenosyl-L-homocysteine + H2O <=> S-Inosyl-L-homocysteine + Ammonia (R00193, EC 3.5.4.28). Catalysed by 5-methylthioadenosine/S-adenosylhomocysteine deaminase: BN889_03520.
  L-Homoserine => O-Acetyl-L-homoserine. Acetyl-CoA + L-Homoserine <=> CoA + O-Acetyl-L-homoserine (R01776, EC 2.3.1.31). Catalysed by homoserine O-acetyltransferase/O-succinyltransferase: metX.
  O-Acetyl-L-homoserine => L-Homocysteine. O-Acetyl-L-homoserine + Hydrogen sulfide <=> L-Homocysteine + Acetate (R01287, EC 2.5.1.49). Catalysed by O-acetylhomoserine (thiol)-lyase: metY.
  O-Acetyl-L-homoserine => L-Homocysteine. O-Acetyl-L-homoserine + Thiosulfate + Thioredoxin + H+ <=> L-Homocysteine + Sulfite + Thioredoxin disulfide + Acetate (R02026). Catalysed by O-acetylhomoserine (thiol)-lyase: metY.
  2-Oxobutanoate <=> (S)-2-Aminobutanoate. (S)-2-Aminobutanoate + 2-Oxoglutarate <=> 2-Oxobutanoate + L-Glutamate (R10991, EC 2.6.1.42). Catalysed by branched-chain amino acid aminotransferase: ilvE (BN889_05563).
  (S)-2-Aminobutanoate => gamma-L-Glutamyl-L-2-aminobutyrate. ATP + L-Glutamate + (S)-2-Aminobutanoate <=> ADP + Orthophosphate + gamma-L-Glutamyl-L-2-aminobutyrate (R10993, EC 6.3.2.2). Catalysed by glutamate---cysteine ligase: gshA (BN889_05788).
  O-Succinyl-L-homoserine => L-Homocysteine. O-Succinyl-L-homoserine + Hydrogen sulfide <=> L-Homocysteine + Succinate (R01288, EC 2.5.1.-). Catalysed by O-succinylhomoserine sulfhydrylase: metZ (BN889_03471).
  L-Cysteine <=> Pyruvate. L-Cysteine + H2O <=> Hydrogen sulfide + Pyruvate + Ammonia (R00782, EC 4.4.1.1). Catalysed by cystathionine gamma-lyase: BN889_00467.
  Mercaptopyruvate => Pyruvate. Mercaptopyruvate + Thioredoxin <=> Hydrogen sulfide + Pyruvate + Thioredoxin disulfide (R03105, EC 2.8.1.2). Catalysed by thiosulfate/3-mercaptopyruvate sulfurtransferase: BN889_01378.
  L-Cystine => Thiocysteine. L-Cystine + H2O <=> Pyruvate + Ammonia + Thiocysteine (R02408, EC 4.4.1.1). Catalysed by cystathionine gamma-lyase: BN889_00467.
  L-Serine => Dehydroalanine. L-Serine <=> Dehydroalanine + H2O (R00590, EC 4.3.1.17). Catalysed by L-serine dehydratase: sdaA2 (BN889_02670), sdaA1 (BN889_05970).
  O-Phospho-L-serine <=> 3-Phosphonooxypyruvate. O-Phospho-L-serine + 2-Oxoglutarate <=> 3-Phosphonooxypyruvate + L-Glutamate (R04173, EC 2.6.1.52). Catalysed by phosphoserine aminotransferase: serC (BN889_03517).
  3-Phosphonooxypyruvate <=> 3-Phospho-D-glycerate. 3-Phospho-D-glycerate + NAD+ <=> 3-Phosphonooxypyruvate + NADH + H+ (R01513, EC 1.1.1.95). Catalysed by D-3-phosphoglycerate dehydrogenase / 2-oxoglutarate reductase: serA (BN889_00371).
  O-Phospho-L-serine => L-Cysteine. O-Phospho-L-serine + Hydrogen sulfide <=> L-Cysteine + Orthophosphate (R07274, EC 2.5.1.47). Catalysed by cysteine synthase: BN889_01124, BN889_02303, cysK.
  1-Aminocyclopropane-1-carboxylate => 2-Oxobutanoate. 1-Aminocyclopropane-1-carboxylate + H2O <=> 2-Oxobutanoate + Ammonia (R00997, EC 3.5.99.7). Catalysed by 1-aminocyclopropane-1-carboxylate deaminase: BN889_03450.
  O-Acetyl-L-serine => S-Sulfo-L-cysteine. O-Acetyl-L-serine + Thiosulfate <=> S-Sulfo-L-cysteine + Acetate (R03132, EC 2.5.1.144). Catalysed by S-sulfo-L-cysteine synthase (O-acetyl-L-serine-dependent): cysM (BN889_00978).
  L-Methionine S-oxide => L-Methionine. L-Methionine + Thioredoxin disulfide + H2O <=> L-Methionine S-oxide + Thioredoxin (R02025, EC 1.8.4.14). Catalysed by L-methionine (R)-S-oxide reductase: BN889_03148.

Modules complete in this genome:
  Cysteine biosynthesis, serine => cysteine (M00021)
  Methionine salvage pathway (M00034)
  Cysteine biosynthesis, homocysteine + serine => cysteine (M00338)
